A KEGG organism pathway
Organism: Yersinia pestis PBM19 (Prokaryotes > Bacteria > Enterobacteria > Yersinia)
The steps and any description are KEGG's general ones. This genome's genes are matched to them by orthology.

[Genes]
mfd (CH59_212): transcription-repair coupling factor [K03723; EC 5.6.2.4]
uvrA (CH59_1541): excinuclease ABC subunit A [K03701]
uvrB (CH59_690): excinuclease ABC subunit B [K03702]
uvrC (CH59_3300): excinuclease ABC subunit C [K03703]
uvrD (CH59_1776): DNA helicase II [K03657; EC 5.6.2.4]
polA (CH59_2112): DNA polymerase I [K02335; EC 2.7.7.7]
ligA (CH59_3080): DNA ligase, NAD-dependent [K01972; EC 6.5.1.2]
CH59_2135: NAD-dependent DNA ligase adenylation domain protein [K01972; EC 6.5.1.2]

This pathway is Nucleotide excision repair - Yersinia pestis PBM19.
KEGG pathway ypw03420
Class: Genetic Information Processing > Replication and repair
